Pyrimidine metabolism in Dehalococcoides sp. (strain BAV1)
Subsystem of Path2Models BMID000000141284, a genome-scale metabolic model of Dehalococcoides sp. (strain BAV1). It holds 48 reactions and 48 genes.
The model assigns no subsystems; reactions are grouped by the KEGG pathway of their KEGG reaction, so a group may be only a fragment of its pathway. Arrows are two-way because the pipeline did not curate directions.

1. ATP:UMP phosphotransferase, EC 2.7.4.14, 2.7.4.22, 2.7.4.25, 2.7.4.4
   UDP + ADP <=> ATP + UMP(2-)  (intracellular)
   Genes: DehaBAV1_0357 or MetaCyc_GH6D_363_MONOMER
   KEGG R00158

2. UMP:diphosphate phospho-alpha-D-ribosyltransferase, EC 2.4.2.9
   uracil + 5-phosphoribosyl diphosphate <=> diphosphate(3-) + UMP(2-)  (intracellular)
   Genes: DehaBAV1_1008 or MetaCyc_GH6D_1044_MONOMER
   KEGG R00966

3. Orotidine-5'-phosphate:diphosphate phospho-alpha-D-ribosyl-transferase, EC 2.4.2.10
   orotate + 5-phosphoribosyl diphosphate <=> diphosphate(3-) + orotidine 5'-phosphate(3-)  (intracellular)
   Genes: DehaBAV1_1004 or MetaCyc_GH6D_1040_MONOMER
   KEGG R01870

4. orotidine-5'-phosphate carboxy-lyase (UMP-forming), EC 4.1.1.23
   H(+) + orotidine 5'-phosphate(3-) <=> CO(2) + UMP(2-)  (intracellular)
   Genes: DehaBAV1_0012 or MetaCyc_GH6D_12_MONOMER
   KEGG R00965

5. Uridine 5'-monophosphate phosphohydrolase, EC 3.1.3.1, 3.1.3.2, 3.1.3.25, 3.1.3.31, 3.1.3.5, 3.1.4.16
   H2O + UMP(2-) <=> uridine + phosphate  (intracellular)
   Genes: DehaBAV1_0723
   KEGG R00963

6. ATP:uridine 5'-phosphotransferase, EC 2.7.1.48
   H(+) + ADP + UMP(2-) <=> uridine + ATP  (intracellular)
   KEGG R00964

7. Cytidine aminohydrolase, EC 3.5.4.5
   H(+) + H2O + cytidine <=> NH4(+) + uridine  (intracellular)
   KEGG R01878

8. UTP:ammonia ligase (ADP-forming), EC 6.3.4.2
   2 H(+) + CTP(3-) + ADP + phosphate <=> UTP (3-) + NH4(+) + ATP  (intracellular)
   Genes: DehaBAV1_1217
   KEGG R00571

9. dCMP aminohydrolase, EC 3.5.4.12, 3.5.4.14
   H(+) + H2O + dCMP(2-) <=> NH4(+) + dUMP  (intracellular)
   Genes: DehaBAV1_0392 or MetaCyc_GH6D_399_MONOMER
   KEGG R01663

10. 5,10-methylenetetrahydrofolate,NADPH:dUMP C-methyltransferase, EC 2.1.1.148
   H(+) + (6R)-5,10-methylenetetrahydrofolate + dUMP + NADPH <=> dTMP + NADP(+) + (6S)-5,6,7,8-tetrahydrofolate  (intracellular)
   Genes: DehaBAV1_1279 or MetaCyc_GH6D_1325_MONOMER
   KEGG R06613

11. 5,10-Methylenetetrahydrofolate:dUMP C-methyltransferase, EC 2.1.1.45
   (6R)-5,10-methylenetetrahydrofolate + dUMP <=> dTMP + dihydrofolate(2-)  (intracellular)
   Genes: DehaBAV1_0738
   KEGG R02101

12. ATP:dTMP phosphotransferase, EC 2.7.4.12, 2.7.4.9
   dTDP + ADP <=> dTMP + ATP  (intracellular)
   Genes: DehaBAV1_0704 or MetaCyc_GH6D_722_MONOMER
   KEGG R02094

13. Thymidylate 5'-phosphohydrolase, EC 3.1.3.35, 3.1.3.5
   H2O + dTMP <=> thymidine + phosphate  (intracellular)
   Genes: DehaBAV1_0723
   KEGG R01569

14. ATP:thymidine 5'-phosphotransferase, EC 2.7.1.21
   H(+) + dTMP + ADP <=> ATP + thymidine  (intracellular)
   KEGG R01567

15. thymidine:phosphate deoxy-alpha-D-ribosyltransferase, EC 2.4.2.2, 2.4.2.4
   thymidine + phosphate <=> thymine + 2-deoxy-alpha-D-ribose 1-phosphate(2-)  (intracellular)
   KEGG R01570

16. NADPH:oxidized-thioredoxin oxidoreductase, EC 1.6.4.5, 1.8.1.9
   H(+) + thioredoxin disulfide + NADPH <=> thioredoxin + NADP(+)  (intracellular)
   Genes: DehaBAV1_0518 or MetaCyc_GH6D_526_MONOMER
   KEGG R02016

17. 2'-Deoxyuridine 5'-diphosphate:oxidized-thioredoxin 2'-oxidoreductase, EC 1.17.4.1
   thioredoxin + UDP <=> thioredoxin disulfide + H2O + dUDP  (intracellular)
   Genes: DehaBAV1_0324 or DehaBAV1_0596 or MetaCyc_GH6D_605_MONOMER or MetaCyc_GH6D_329_MONOMER
   KEGG R02018

18. ATP:dUDP phosphotransferase, EC 2.7.4.6
   H(+) + ATP + dUDP <=> dUTP(3-) + ADP  (intracellular)
   Genes: DehaBAV1_0373 or MetaCyc_GH6D_380_MONOMER
   KEGG R02331

19. dUTP nucleotidohydrolase, EC 3.6.1.19, 3.6.1.23
   H2O + dUTP(3-) <=> H(+) + diphosphate(3-) + dUMP  (intracellular)
   Genes: DehaBAV1_0394 or DehaBAV1_1035 or MetaCyc_GH6D_401_MONOMER
   KEGG R02100

20. ATP:dUMP phosphotransferase, EC 2.7.4.14, 2.7.4.22, 2.7.4.25, 2.7.4.4, 2.7.4.9, 2.7.4.-
   dUDP + ADP <=> dUMP + ATP  (intracellular)
   Genes: DehaBAV1_0704
   KEGG R02098

21. UTP:RNA uridylyltransferase, EC 2.7.7.48, 2.7.7.52, 2.7.7.6
   diphosphate(3-) + A 3'-phosphopolynucleotide <=> UTP (3-) + A 3'-phosphopolynucleotide  (intracellular)
   Genes: DehaBAV1_0479 or DehaBAV1_0578 or DehaBAV1_0579
   KEGG R00443

22. polyribonucleotide:phosphate uridylyltransferase, EC 2.7.7.8
   UDP + A 3'-phosphopolynucleotide <=> A 3'-phosphopolynucleotide + phosphate  (intracellular)
   Genes: DehaBAV1_0861
   KEGG R00438

23. CTP:RNA cytidylyltransferase (DNA-directed), EC 2.7.7.48, 2.7.7.6
   A 3'-phosphopolynucleotide + CTP(3-) <=> diphosphate(3-) + A 3'-phosphopolynucleotide  (intracellular)
   Genes: DehaBAV1_0479 or DehaBAV1_0578 or DehaBAV1_0579
   KEGG R00442

24. polyribonucleotide:phosphate cytidylyltransferase, EC 2.7.7.8
   CDP + A 3'-phosphopolynucleotide <=> A 3'-phosphopolynucleotide + phosphate  (intracellular)
   Genes: DehaBAV1_0861
   KEGG R00440

25. Deoxycytidine triphosphate:DNA deoxynucleotidyltransferase (DNA-directed), EC 2.7.7.7
   diphosphate(3-) + DNA <=> dCTP(3-) + DNA  (intracellular)
   Genes: DehaBAV1_0044 or DehaBAV1_0511 or DehaBAV1_0559 or DehaBAV1_1036 or DehaBAV1_1200 or DehaBAV1_1265
   KEGG R00377

26. ATP:dCDP phosphotransferase, EC 2.7.4.6
   H(+) + ATP + dCDP <=> dCTP(3-) + ADP  (intracellular)
   Genes: DehaBAV1_0373 or MetaCyc_GH6D_380_MONOMER
   KEGG R02326

27. dCTP aminohydrolase, EC 3.5.4.13, 3.5.4.14
   H(+) + H2O + dCTP(3-) <=> NH4(+) + dUTP(3-)  (intracellular)
   Genes: MetaCyc_GH6D_401_MONOMER
   KEGG R02325

28. Cytosine aminohydrolase, EC 3.5.4.1
   H(+) + H2O + cytosine <=> NH4(+) + uracil  (intracellular)
   KEGG R00974

29. Uridine:phosphate alpha-D-ribosyltransferase, EC 2.4.2.2, 2.4.2.3
   uridine + phosphate <=> uracil + alpha-D-ribose 1-phosphate(2-)  (intracellular)
   KEGG R01876

30. deoxythymidine triphosphate:DNA deoxynucleotidyltransferase (DNA-directed), EC 2.7.7.7
   diphosphate(3-) + DNA <=> dTTP(3-) + DNA  (intracellular)
   Genes: DehaBAV1_0044 or DehaBAV1_0511 or DehaBAV1_0559 or DehaBAV1_1036 or DehaBAV1_1200 or DehaBAV1_1265
   KEGG R00378

31. ATP:dTDP phosphotransferase, EC 2.7.4.6
   H(+) + dTDP + ATP <=> dTTP(3-) + ADP  (intracellular)
   Genes: DehaBAV1_0373 or MetaCyc_GH6D_380_MONOMER
   KEGG R02093

32. Uridine triphosphate pyrophosphohydrolase, EC 3.1.3.31, 3.1.4.1, 3.6.1.19, 3.6.1.23, 3.6.1.8, 3.6.1.9
   H(+) + diphosphate(3-) + UMP(2-) <=> UTP (3-) + H2O  (intracellular)
   Genes: DehaBAV1_1035
   KEGG R00662

33. ATP:UDP phosphotransferase, EC 2.7.4.6
   H(+) + UDP + ATP <=> UTP (3-) + ADP  (intracellular)
   Genes: DehaBAV1_0373
   KEGG R00156

34. UTP:L-glutamine amido-ligase (ADP-forming), EC 6.3.4.2
   2 H(+) + CTP(3-) + ADP + L-glutamate + phosphate <=> UTP (3-) + H2O + ATP + L-glutamine zwitterion  (intracellular)
   Genes: DehaBAV1_1217 or MetaCyc_GH6D_1255_MONOMER
   KEGG R00573

35. hydrogen-carbonate:L-glutamine amido-ligase (ADP-forming, carbamate-phosphorylating), EC 6.3.5.5
   H2O + 2 ATP + L-glutamine zwitterion + bicarbonate <=> 2 H(+) + carbamoyl phosphate(2-) + 2 ADP + L-glutamate + phosphate  (intracellular)
   Genes: DehaBAV1_1011 or DehaBAV1_1012 or MetaCyc_GH6D_1047_MONOMER
   KEGG R00575

36. carbamoyl-phosphate:L-aspartate carbamoyltransferase, EC 2.1.3.2
   H(+) + N-carbamoyl-L-aspartate(2-) + phosphate <=> carbamoyl phosphate(2-) + L-aspartate(1-)  (intracellular)
   Genes: DehaBAV1_1009 or MetaCyc_GH6D_1045_MONOMER
   KEGG R01397

37. 2'-Deoxycytidine diphosphate:oxidized-thioredoxin 2'-oxidoreductase, EC 1.17.4.1
   thioredoxin + CDP <=> thioredoxin disulfide + H2O + dCDP  (intracellular)
   Genes: DehaBAV1_0324 or DehaBAV1_0596 or MetaCyc_GH6D_605_MONOMER
   KEGG R02024

38. GTP:uridine 5'-phosphotransferase, EC 2.7.1.48
   H(+) + uridine + GTP <=> H(+) + GDP(2-) + UMP(2-)  (intracellular)
   KEGG R00968

39. GTP:cytidine 5'-phosphotransferase, EC 2.7.1.-, 2.7.1.48
   H(+) + cytidine + GTP <=> H(+) + GDP(2-) + CMP  (intracellular)
   KEGG R00517

40. (S)-dihydroorotate:fumarate oxidoreductase, EC 1.3.98.1
   orotate + succinate(2-) <=> (S)-dihydroorotate + fumarate(2-)  (intracellular)
   Genes: DehaBAV1_1183
   KEGG R01867

41. (S)-dihydroorotate amidohydrolase, EC 3.5.2.3
   H2O + (S)-dihydroorotate <=> H(+) + N-carbamoyl-L-aspartate(2-)  (intracellular)
   Genes: DehaBAV1_1010 or MetaCyc_GH6D_1046_MONOMER
   KEGG R01993

42. (S)-dihydroorotate:quinone oxidoreductase, EC 1.3.5.2
   orotate + a quinol <=> a quinone + (S)-dihydroorotate  (intracellular)
   Genes: DehaBAV1_1183
   KEGG R01868

43. (S)-dihydroorotate:NAD+ oxidoreductase, EC 1.3.1.14, 1.3.3.2, 1.3.99.11
   H(+) + NADH(2-) + orotate <=> (S)-dihydroorotate + NAD(+)  (intracellular)
   Genes: DehaBAV1_1183 or MetaCyc_GH6D_1220_MONOMER
   KEGG R01869

44. ATP:CDP phosphotransferase, EC 2.7.4.3, 2.7.4.6
   H(+) + CDP + ATP <=> CTP(3-) + ADP  (intracellular)
   Genes: DehaBAV1_0373 or MetaCyc_GH6D_380_MONOMER
   KEGG R00570

45. Cytidine-5'-monophosphate phosphohydrolase, EC 3.1.3.1, 3.1.3.2, 3.1.3.5
   H2O + CMP <=> cytidine + phosphate  (intracellular)
   Genes: DehaBAV1_0723
   KEGG R00511

46. ATP:cytidine 5'-phosphotransferase, EC 2.7.1.-, 2.7.1.48, 2.7.1.76
   H(+) + CMP + ADP <=> ATP + cytidine  (intracellular)
   KEGG R00513

47. 2'-Deoxycytidine 5'-monophosphate phosphohydrolase, EC 3.1.3.-, 3.1.3.5
   H2O + dCMP(2-) <=> 2'-deoxycytidine + phosphate  (intracellular)
   Genes: DehaBAV1_0723
   KEGG R01664

48. ATP:CMP phosphotransferase, EC 2.7.4.14, 2.7.4.25, 2.7.4.3
   CDP + ADP <=> ATP + CMP  (intracellular)
   KEGG R00512

Genes: DehaBAV1_0324, DehaBAV1_0596, MetaCyc_GH6D_605_MONOMER, MetaCyc_GH6D_329_MONOMER, DehaBAV1_0357, MetaCyc_GH6D_363_MONOMER, DehaBAV1_1279, MetaCyc_GH6D_1325_MONOMER, DehaBAV1_1011, DehaBAV1_1012, MetaCyc_GH6D_1047_MONOMER, DehaBAV1_1009, MetaCyc_GH6D_1045_MONOMER, DehaBAV1_1010, MetaCyc_GH6D_1046_MONOMER, DehaBAV1_1183, DehaBAV1_1004, MetaCyc_GH6D_1040_MONOMER, DehaBAV1_0861, DehaBAV1_0479, DehaBAV1_0578, DehaBAV1_0579, DehaBAV1_0373, DehaBAV1_1217, MetaCyc_GH6D_1255_MONOMER, DehaBAV1_1008, MetaCyc_GH6D_1044_MONOMER, DehaBAV1_0723, MetaCyc_GH6D_380_MONOMER, DehaBAV1_0518, MetaCyc_GH6D_526_MONOMER, DehaBAV1_0044, DehaBAV1_0511, DehaBAV1_0559, DehaBAV1_1036, DehaBAV1_1200, DehaBAV1_1265, DehaBAV1_0392, MetaCyc_GH6D_399_MONOMER, DehaBAV1_0394, DehaBAV1_1035, MetaCyc_GH6D_401_MONOMER, DehaBAV1_0704, DehaBAV1_0738, MetaCyc_GH6D_722_MONOMER, DehaBAV1_0012, MetaCyc_GH6D_12_MONOMER, MetaCyc_GH6D_1220_MONOMER